One subsystem of BiGGr 562_46724, a genome-scale metabolic model of Escherichia coli (genome 562.46724): 54 reactions and 37 genes.
The model file names no subsystems; reactions are grouped by the subsystem or pathway that their identifiers have in BiGG, VMH, KEGG or MetaCyc, so a group may be only a fragment of its pathway.

1. phosphoglucosamine mutase, EC 5.4.2.10
   alpha-D-glucosamine 1-phosphate(1-) <=> alpha-D-glucosamine 6-phosphate(1-)  (cytosol)
   Genes: DOCAPOMN_00639

2. glutamate racemase, EC 5.1.1.3
   D-glutamate(1-) <=> L-glutamate(1-)  (cytosol)
   Genes: DOCAPOMN_05119

3. glucosamine-1-phosphate N-acetyltransferase, EC 2.3.1.157, 2.3.1.4
   acetyl-CoA(4-) + alpha-D-glucosamine 1-phosphate(1-) => N-acetyl-alpha-D-glucosamine 1-phosphate(2-) + coenzyme A(4-) + hydron  (cytosol)
   Genes: DOCAPOMN_00012

4. UDP-N-acetylglucosamine diphosphorylase, EC 2.7.7.23
   N-acetyl-alpha-D-glucosamine 1-phosphate(2-) + hydron + UTP(4-) => diphosphate(3-) + UDP-N-acetyl-alpha-D-glucosamine(2-)  (cytosol)
   Genes: DOCAPOMN_00012

5. UDP-N-acetylglucosamine 2-epimerase, EC 5.1.3.14
   UDP-N-acetyl-alpha-D-glucosamine(2-) <=> UDP-N-acetyl-alpha-D-mannosamine(2-)  (cytosol)
   Genes: DOCAPOMN_05316

6. UDP-N-acetyl-D-mannosamine oxidoreductase, EC 1.1.1.336
   water + 2 NAD(1-) + UDP-N-acetyl-alpha-D-mannosamine(2-) => 3 hydron + 2 NADH(2-) + UDP-N-acetyl-alpha-D-mannosaminouronate(3-)  (cytosol)
   Genes: DOCAPOMN_05315

7. GDP-4-oxo-L-fucose reductase, EC 1.1.1.271
   GDP-4-dehydro-6-deoxy-alpha-D-mannose(2-) + hydron + NADPH(4-) => GDP-beta-L-fucose(2-) + NADP(3-)  (cytosol)
   Genes: DOCAPOMN_01850

8. glucose-1-phosphate thymidylyltransferase, EC 2.7.7.24
   dTTP(4-) + D-glucopyranose 1-phosphate(2-) + hydron => dTDP-alpha-D-glucose(2-) + diphosphate(3-)  (cytosol)
   Genes: DOCAPOMN_05313

9. dTDPglucose 4,6-dehydratase, EC 4.2.1.46
   dTDP-alpha-D-glucose(2-) => dTDP-4-dehydro-6-deoxy-alpha-D-glucose(2-) + water  (cytosol)
   Genes: DOCAPOMN_05314

10. dTDP-4-dehydrorhamnose 3,5-epimerase, EC 5.1.3.13
   dTDP-4-dehydro-6-deoxy-alpha-D-glucose(2-) => dTDP-4-dehydro-beta-L-rhamnose(2-)  (cytosol)
   Genes: GAP

11. dTDP-4-dehydrorhamnose reductase, EC 1.1.1.133
   dTDP-4-dehydro-beta-L-rhamnose(2-) + hydron + NADPH(4-) => dTDP-6-deoxy-beta-L-mannose(2-) + NADP(3-)  (cytosol)
   Genes: GAP

12. UDP-N-acetylenolpyruvoylglucosamine reductase, EC 1.3.1.98
   hydron + NADPH(4-) + UDP-N-acetyl-3-O-(1-carboxylatovinyl)-alpha-D-glucosamine(3-) => NADP(3-) + UDP-N-acetyl-alpha-D-muramate(3-)  (cytosol)
   Genes: DOCAPOMN_05114

13. UDP-N-acetylmuramoyl-L-alanine synthetase, EC 6.3.2.8
   L-alanine + ATP(4-) + UDP-N-acetyl-alpha-D-muramate(3-) => ADP(3-) + hydron + hydrogenphosphate + UDP-N-acetylmuramoyl-L-alaninate(3-)  (cytosol)
   Genes: DOCAPOMN_04579

14. D-alanine-D-alanine ligase (reversible), EC 6.3.2.4
   2 D-alanine + ATP(4-) <=> ADP(3-) + D-alanyl-D-alanine zwitterion + hydron + hydrogenphosphate  (cytosol)
   Genes: DOCAPOMN_04158 or DOCAPOMN_04578

15. UDP-N-acetylmuramoyl-L-alanyl-D-glutamyl-meso-2,6-diaminopimeloyl-D-alanyl-D-alanine synthetase, EC 6.3.2.10
   D-alanyl-D-alanine zwitterion + ATP(4-) + UDP-N-acetyl-alpha-D-muramoyl-L-alanyl-D-gamma-glutamyl-meso-2,6-diaminoheptanedioate(4-) => ADP(3-) + hydron + hydrogenphosphate + UDP-N-acetylmuramoyl-L-alanyl-gamma-D-glutamyl-meso-2,6-diaminopimeloyl-D-alanyl-D-alaninate(4-)  (cytosol)
   Genes: DOCAPOMN_04584

16. UTP-glucose-1-phosphate uridylyltransferase (irreversible), EC 2.7.7.64, 2.7.7.9
   D-glucopyranose 1-phosphate(2-) + hydron + UTP(4-) => diphosphate(3-) + UDP-alpha-D-glucose(2-)  (cytosol)
   Genes: DOCAPOMN_01861

17. UDPglucose 6-dehydrogenase, EC 1.1.1.22
   water + 2 NAD(1-) + UDP-alpha-D-glucose(2-) => 3 hydron + 2 NADH(2-) + UDP-alpha-D-glucuronate(3-)  (cytosol)
   Genes: DOCAPOMN_01875

18. mannose-1-phosphate guanylyltransferase (GDP), EC 2.7.7.22
   GDP(3-) + hydron + alpha-D-mannose 1-phosphate(2-) => GDP-alpha-D-mannose(2-) + hydrogenphosphate  (cytosol)
   Genes: DOCAPOMN_01871

19. GDP-mannose mannosyl hydrolase
   GDP-alpha-D-mannose(2-) + water => GDP(3-) + hydron + D-mannopyranose  (cytosol)
   Genes: DOCAPOMN_01851

20. GDP-mannose phyrophosphatase, EC 3.6.1.-, 3.6.1.21
   GDP-alpha-D-mannose(2-) + water => guanosine 5'-monophosphate(2-) + 2 hydron + alpha-D-mannose 1-phosphate(2-)  (cytosol)
   Genes: DOCAPOMN_01381

21. undecaprenyl-phosphate glucose phosphotransferase
   ditrans,polycis-undecaprenyl phosphate(2-) + UDP-alpha-D-glucose(2-) <=> alpha-D-glucosyl ditrans,polycis-undecaprenyl diphosphate(2-) + uridine 5'-monophosphate(2-)  (cytosol)
   Genes: DOCAPOMN_01855

22. phospho-N-acetylmuramoyl-pentapeptide-transferase (meso-2,6-diaminopimelate), EC 2.7.8.13
   ditrans,polycis-undecaprenyl phosphate(2-) + UDP-N-acetylmuramoyl-L-alanyl-gamma-D-glutamyl-meso-2,6-diaminopimeloyl-D-alanyl-D-alaninate(4-) => undecaprenyldiphospho-N-acetylmuramoyl-L-alanyl-D-gamma-glutamyl-meso-2,6-diaminopimeloyl-D-alanyl-D-alanine(4-) + uridine 5'-monophosphate(2-)  (cytosol)
   Genes: DOCAPOMN_04583

23. UDP-N-acetylglucosamine-N-acetylmuramyl-(pentapeptide)pyrophosphoryl-undecaprenol N-acetylglucosamine transferase, EC 2.4.1.227
   UDP-N-acetyl-alpha-D-glucosamine(2-) + undecaprenyldiphospho-N-acetylmuramoyl-L-alanyl-D-gamma-glutamyl-meso-2,6-diaminopimeloyl-D-alanyl-D-alanine(4-) => hydron + undecaprenyldiphospho-N-acetyl-(N-acetylglucosaminyl)muramoyl-L-alanyl-D-gamma-glutamyl-meso-2,6-diaminopimeloyl-D-alanyl-D-alanine(4-) + UDP(3-)  (cytosol)
   Genes: DOCAPOMN_04580

24. UDP-N-acetylmuramoyl-L-alanyl-D-glutamate synthetase, EC 6.3.2.9
   ATP(4-) + D-glutamate(1-) + UDP-N-acetylmuramoyl-L-alaninate(3-) => ADP(3-) + hydron + hydrogenphosphate + UDP-N-acetyl-alpha-D-muramoyl-L-alanyl-D-glutamate(4-)  (cytosol)
   Genes: DOCAPOMN_04582

25. UDP-N-acetylmuramoyl-L-alanyl-D-glutamyl-meso-2,6-diaminopimelate synthetase, EC 6.3.2.13
   meso-2,6-diaminopimelic acid dizwitterion + ATP(4-) + UDP-N-acetyl-alpha-D-muramoyl-L-alanyl-D-glutamate(4-) => ADP(3-) + hydron + hydrogenphosphate + UDP-N-acetyl-alpha-D-muramoyl-L-alanyl-D-gamma-glutamyl-meso-2,6-diaminoheptanedioate(4-)  (cytosol)
   Genes: DOCAPOMN_04585

26. UDP-N-acetyl-D-mannosaminuronic acid transferase, EC 2.4.1.180
   UDP-N-acetyl-alpha-D-mannosaminouronate(3-) + N-acetyl-alpha-D-glucosaminyl-1-diphospho-ditrans,polycis-undecaprenol(2-) => hydron + UDP(3-) + beta-D-ManNAcA-(1->4)-alpha-D-GlcNAc-1-diphospho-ditrans,polycis-undecaprenol(3-)  (cytosol)
   Genes: DOCAPOMN_05307

27. UDP-N-acetylglucosamine:undecaprenylphosphate N-acetylglucosamine -1-phosphate transferase
   UDP-N-acetyl-alpha-D-glucosamine(2-) + ditrans,polycis-undecaprenyl phosphate(2-) => uridine 5'-monophosphate(2-) + N-acetyl-alpha-D-glucosaminyl-1-diphospho-ditrans,polycis-undecaprenol(2-)  (cytosol)
   Genes: DOCAPOMN_05318

28. fatty-acid-CoA ligase (hexadecanoate transport via vectoral Co-A coupling)
   ATP(4-) [cytosol] + coenzyme A(4-) [cytosol] + hydron [periplasm] + hexadecanoate [periplasm] => adenosine 5'-monophosphate(2-) [cytosol] + hydron [cytosol] + palmitoyl-CoA(4-) [cytosol] + diphosphate(3-) [cytosol]
   Genes: DOCAPOMN_02381 or DOCAPOMN_02275

29. fatty-acid-CoA thioesterase (hexadecanoate), EC 3.1.2.2, 3.1.2.22
   water + palmitoyl-CoA(4-) => coenzyme A(4-) + hydron + hexadecanoate  (cytosol)
   Genes: DOCAPOMN_04083

30. fatty-acid-CoA ligase (octadecanoate transport via vectoral Co-A coupling)
   ATP(4-) [cytosol] + coenzyme A(4-) [cytosol] + hydron [periplasm] + octadecanoate [periplasm] => adenosine 5'-monophosphate(2-) [cytosol] + hydron [cytosol] + diphosphate(3-) [cytosol] + stearoyl-CoA(4-) [cytosol]
   Genes: DOCAPOMN_02381 or DOCAPOMN_02275

31. fatty-acid-CoA thioesterase (octadecanoate), EC 3.1.2.2
   water + stearoyl-CoA(4-) => coenzyme A(4-) + hydron + octadecanoate  (cytosol)
   Genes: DOCAPOMN_04083

32. fatty-acid-CoA ligase (octanoate transport via vectoral Co-A coupling)
   ATP(4-) [cytosol] + coenzyme A(4-) [cytosol] + hydron [periplasm] + octanoate [periplasm] => adenosine 5'-monophosphate(2-) [cytosol] + hydron [cytosol] + octanoyl-CoA(4-) [cytosol] + diphosphate(3-) [cytosol]
   Genes: DOCAPOMN_02275 or DOCAPOMN_02381

33. fatty-acid-CoA thioesterase (octanoate)
   water + octanoyl-CoA(4-) => coenzyme A(4-) + hydron + octanoate  (cytosol)
   Genes: DOCAPOMN_04083

34. fatty-acid-CoA ligase (hexanoate transport via vectoral Co-A coupling)
   ATP(4-) [cytosol] + coenzyme A(4-) [cytosol] + hydron [periplasm] + hexanoate [periplasm] => adenosine 5'-monophosphate(2-) [cytosol] + hydron [cytosol] + hexanoyl-CoA(4-) [cytosol] + diphosphate(3-) [cytosol]
   Genes: DOCAPOMN_02275 or DOCAPOMN_02381

35. fatty-acid-CoA thioesterase (hexanoate)
   water + hexanoyl-CoA(4-) => coenzyme A(4-) + hydron + hexanoate  (cytosol)
   Genes: DOCAPOMN_04083

36. fatty-acid-CoA ligase (decanoate transport via vectoral Co-A coupling)
   ATP(4-) [cytosol] + coenzyme A(4-) [cytosol] + decanoate [periplasm] + hydron [periplasm] => adenosine 5'-monophosphate(2-) [cytosol] + decanoyl-CoA(4-) [cytosol] + hydron [cytosol] + diphosphate(3-) [cytosol]
   Genes: DOCAPOMN_02275 or DOCAPOMN_02381

37. fatty-acid-CoA thioesterase (decanoate), EC 3.1.2.2
   decanoyl-CoA(4-) + water => coenzyme A(4-) + decanoate + hydron  (cytosol)
   Genes: DOCAPOMN_04083

38. fatty-acid-CoA ligase (dodecanoate transport via vectoral Co-A coupling)
   ATP(4-) [cytosol] + coenzyme A(4-) [cytosol] + dodecanoate [periplasm] + hydron [periplasm] => adenosine 5'-monophosphate(2-) [cytosol] + lauroyl-CoA(4-) [cytosol] + hydron [cytosol] + diphosphate(3-) [cytosol]
   Genes: DOCAPOMN_02381 or DOCAPOMN_02275

39. fatty-acid-CoA thioesterase (dodecanoate), EC 3.1.2.2
   lauroyl-CoA(4-) + water => coenzyme A(4-) + dodecanoate + hydron  (cytosol)
   Genes: DOCAPOMN_04083

40. fatty-acid-CoA ligase (tetradecanoate transport via vectoral Co-A coupling)
   ATP(4-) [cytosol] + coenzyme A(4-) [cytosol] + hydron [periplasm] + tetradecanoate [periplasm] => adenosine 5'-monophosphate(2-) [cytosol] + hydron [cytosol] + diphosphate(3-) [cytosol] + myristoyl-CoA(4-) [cytosol]
   Genes: DOCAPOMN_02381 or DOCAPOMN_02275

41. fatty-acid-CoA thioesterase (tetradecanoate), EC 3.1.2.2
   water + myristoyl-CoA(4-) => coenzyme A(4-) + hydron + tetradecanoate  (cytosol)
   Genes: DOCAPOMN_04083

42. fatty-acid-CoA ligase (octadecenoate transport via vectoral Co-A coupling)
   ATP(4-) [cytosol] + coenzyme A(4-) [cytosol] + hydron [periplasm] + oleate [periplasm] => adenosine 5'-monophosphate(2-) [cytosol] + hydron [cytosol] + oleoyl-CoA(4-) [cytosol] + diphosphate(3-) [cytosol]
   Genes: DOCAPOMN_02275 or DOCAPOMN_02381

43. fatty-acid-CoA thioesterase (octadecenoate)
   water + oleoyl-CoA(4-) => coenzyme A(4-) + hydron + oleate  (cytosol)
   Genes: DOCAPOMN_04083

44. fatty-acid-CoA ligase (tetradecenoate transport via vectoral Co-A coupling)
   ATP(4-) [cytosol] + coenzyme A(4-) [cytosol] + hydron [periplasm] + myristoleate [periplasm] => adenosine 5'-monophosphate(2-) [cytosol] + hydron [cytosol] + diphosphate(3-) [cytosol] + (9Z)-myristoleoyl-CoA(4-) [cytosol]
   Genes: DOCAPOMN_02381 or DOCAPOMN_02275

45. fatty-acid-CoA thioesterase (tetradecenoate)
   water + (9Z)-myristoleoyl-CoA(4-) => coenzyme A(4-) + hydron + myristoleate  (cytosol)
   Genes: DOCAPOMN_04083

46. fatty-acid-CoA ligase (hexadecenoate transport via vectoral Co-A coupling)
   ATP(4-) [cytosol] + coenzyme A(4-) [cytosol] + hydron [periplasm] + palmitoleate [periplasm] => adenosine 5'-monophosphate(2-) [cytosol] + hydron [cytosol] + palmitoleoyl-CoA(4-) [cytosol] + diphosphate(3-) [cytosol]
   Genes: DOCAPOMN_02275 or DOCAPOMN_02381

47. fatty-acid-CoA thioesterase (hexadecenoate)
   water + palmitoleoyl-CoA(4-) => coenzyme A(4-) + hydron + palmitoleate  (cytosol)
   Genes: DOCAPOMN_04083

48. glutamine-fructose-6-phosphate transaminase, EC 2.6.1.16
   beta-D-fructofuranose 6-phosphate(2-) + L-glutamine => alpha-D-glucosamine 6-phosphate(1-) + L-glutamate(1-)  (cytosol)
   Genes: DOCAPOMN_00013

49. Ethanolamine ammonia-lyase, EC 4.3.1.7
   ethanolaminium(1+) => acetaldehyde + ammonium  (cytosol)
   Genes: DOCAPOMN_01399 and DOCAPOMN_01400

50. myo-inositol 1-phosphatase, EC 3.1.3.25
   water + 1D-myo-inositol 1-phosphate(2-) => myo-inositol + hydrogenphosphate  (cytosol)
   Genes: DOCAPOMN_01308

51. undecaprenyl-diphosphatase
   water + ditrans,polycis-undecaprenyl diphosphate(3-) => hydron + hydrogenphosphate + ditrans,polycis-undecaprenyl phosphate(2-)  (cytosol)
   Genes: DOCAPOMN_03656 or DOCAPOMN_02885 or DOCAPOMN_00760

52. undecaprenyl-diphosphatase (periplasm)
   water + ditrans,polycis-undecaprenyl diphosphate(3-) => hydron + hydrogenphosphate + ditrans,polycis-undecaprenyl phosphate(2-)  (periplasm)
   Genes: DOCAPOMN_02885 or DOCAPOMN_00760 or DOCAPOMN_03656

53. 5-keto-4-deoxyuronate isomerase
   5-dehydro-4-deoxy-D-glucuronate => 3-deoxy-D-glycero-hexo-2,5-diulosonate  (cytosol)
   Genes: DOCAPOMN_00990

54. UDPgalactopyranose mutase, EC 5.4.99.9
   UDP-alpha-D-galactose(2-) => UDP-alpha-D-galactofuranose(2-)  (cytosol)
   Genes: GAP

Subsystem: Cell Envelope Biosynthesis